preQ0 biosynthesis in an organism or community that the file does not name
Subsystem of bin_010 (David-Lee86/min-com-choc), a genome-scale metabolic model of an organism or community that the file does not name. It holds 4 reactions and 6 genes.

- GTP + H2O → H+ + formate + 7,8-dihydroneopterin 3'-triphosphate in the cytosol. GTP 7,8-8,9-dihydrolase, encoded by (bin_010_contig5_14012_14218_+) or (bin_010_contig5_14335_14619_+).
- 7,8-dihydroneopterin 3'-triphosphate + H2O → 6-carboxy-5,6,7,8-tetrahydropterin + acetaldehyde + triphosphate + 2 H+ in the cytosol. 6-carboxytetrahydropterin synthase, encoded by bin_010_contig18_94623_95024_+.
- H+ + 6-carboxy-5,6,7,8-tetrahydropterin → 7-carboxy-7-deazaguanine + ammonium in the cytosol. 7-carboxy-7-deazaguanine synthase, encoded by (bin_010_contig18_93259_93564_+) or (bin_010_contig18_93584_93901_+).
- 7-carboxy-7-deazaguanine + ammonium + ATP → H+ + preQ0 + ADP + phosphate + H2O in the cytosol. 7-carboxy-7-carbaguanine:ammonia ligase (ADP-forming), encoded by bin_010_contig18_94250_94630_+.